One subsystem of Generated from BioCyc Pathway/Genome Database (SystemsBioinformatics/pub-data), a genome-scale metabolic model of Pseudomonas putida KT2440: 7 reactions and 1 gene.

1. TRANS-RXN-323-CPD-13227//CPD-13227.21.
   N,N',N''-triacetylchitotriose [CCO-OUT] → N,N',N''-triacetylchitotriose [CCO-IN]
   Note: BIOCYC: TRANS-RXN-323

2. RXN-12626-CPD-13227/WATER//CHITOBIOSE/CPD-12541.38., EC 3.2.1.52
   N,N',N''-triacetylchitotriose + H2O → N,N'-diacetylchitobiose + N-acetyl-alpha-D-glucosamine  (CCO-CYTOSOL)
   Genes: PP_2145
   Note: BIOCYC: RXN-12626

3. RXN-12625-CHITOBIOSE/WATER//CPD-12541.28., EC 3.2.1.52
   N,N'-diacetylchitobiose + H2O → 2 N-acetyl-alpha-D-glucosamine  (CCO-CYTOSOL)
   Genes: PP_2145
   Note: BIOCYC: RXN-12625

4. RXN-12625-CHITOBIOSE/WATER//N-ACETYL-D-GLUCOSAMINE.41., EC 3.2.1.52
   N,N'-diacetylchitobiose + H2O → 2 N-acetyl-beta-D-glucosamine  (CCO-CYTOSOL)
   Genes: PP_2145
   Note: BIOCYC: RXN-12625

5. Hexosaminidase, EC 3.2.1.52
   N,N'-diacetylchitobiose + H2O → 2 N-acetyl-D-glucosamine  (CCO-CYTOSOL)
   Genes: PP_2145
   Note: BIOCYC: RXN-12625

6. RXN-12626-CPD-13227/WATER//CHITOBIOSE/N-ACETYL-D-GLUCOSAMINE.51., EC 3.2.1.52
   N,N',N''-triacetylchitotriose + H2O → N-acetyl-beta-D-glucosamine + N,N'-diacetylchitobiose  (CCO-CYTOSOL)
   Genes: PP_2145
   Note: BIOCYC: RXN-12626

7. chitotriose beta-N-acetylglucosaminidase, EC 3.2.1.52
   N,N',N''-triacetylchitotriose + H2O → N-acetyl-D-glucosamine + N,N'-diacetylchitobiose  (CCO-CYTOSOL)
   Genes: PP_2145
   Note: BIOCYC: RXN-12626

Subsystem: chitin degradation II (Vibrio)